Cardiolipin Biosynthesis CL(15:1(9Z)/16:1(9Z)/16:1(9Z)/25:1(9Z)) (SMP0011514, PW012372)

Organism: Saccharomyces cerevisiae
Category: Metabolic

Summary:
The biosynthesis of cardiolipin (CL) begins in the endoplasmic reticulum. Glycerone phosphate interacts with an NADPH resulting in the release of NADP and glycerol 3-phosphate. Glycerol 3-phosphate reacts with glycerol-3-phosphate O-acyltransferase resulting in the release of 1-acyl-sn-glycerol 3-phosphate (lysophosphatidic acid or LysoPA). The resulting compound reacts with an acyl-CoA via lysophosphatidate acyltransferase, resulting in the release of a phosphatidic acid (PA or 1,2-diacyl-sn-glycerol 3-phosphate). Phosphatidic acid is transported to the mitochondrial outer membrane. Once in, it gets transported into the mitochondrial inner membrane. The phosphatidic acid reacts with cytidine triphosphate through a phosphatidate cytidyltransferase resulting in the release of a CDP-diacylglycerol (CDP-DG). The resulting compound reacts with a glycerol 3-phosphate through a CDP-diacylglycerol-glycerol-3-phosphate 3-phosphatidyltransferase resulting in the release of cytidine monophosphate and phosphatidylglycerophosphate (PGP). PGP reacts with phosphatidylglycerophosphatase GEP4 resulting in the release of phosphatidylglycerol (PG). PG reacts with a CDP-DG through a cardiolipin synthase resulting in the release of CL and cytidine monophosphate. Cardiolipin remodelling begins with the removal of an acyl chain to form 1-monolysocardiolipin (1-MLCL) via the lipase Cld1p. This is followed by the enzyme Taz1p transferring an acyl chain from a phospholipid (e.g. phosphatidylcholine) to reform cardiolipin.

Reactions and transport:
1. Hydrogen Ion + Glycerone phosphate + NADPH => NADP + Glycerol 3-phosphate
2. (2E)-Hexadecenoyl-CoA + Glycerol 3-phosphate => Coenzyme A + 1-palmitoylglycerol 3-phosphate; enzyme: Glycerol-3-phosphate O-acyltransferase (GPT2, SCT1)
3. Palmityl-CoA + 1-palmitoylglycerol 3-phosphate => Coenzyme A + PA(15:1(9Z)/16:1(9Z)); enzyme: oleoyl-CoA: lysophosphatidate acyltransferase (LOA1, ALE1, TGL4, SLC1, TGL5)
4. Transport: PA(15:1(9Z)/16:1(9Z)) [Mitochondrial Outer Membrane] => PA(15:1(9Z)/16:1(9Z)) [Inner Membrane]; transporter: Ups1/Mdm35p heterodimer (UPS1, MDM35)
5. Transport: PA(15:1(9Z)/16:1(9Z)) [Endoplasmic Reticulum] => PA(15:1(9Z)/16:1(9Z)) [Mitochondrial Outer Membrane]; transporter: ERMES COMPLEX (MMM1, MDM12, MDM10, MDM34)
6. Cytidine triphosphate + Hydrogen Ion + PA(15:1(9Z)/16:1(9Z)) => Pyrophosphate + CDP-DG(15:1(9Z)/16:1(9Z)); enzyme: Phosphatidate cytidylyltransferase (CDS1, TAM41); EC 2.7.7.41
7. CDP-DG(15:1(9Z)/16:1(9Z)) + Glycerol 3-phosphate => Cytidine monophosphate + PGP(15:1(9Z)/16:1(9Z)) + Hydrogen Ion; enzyme: CDP-diacylglycerol--glycerol-3-phosphate 3-phosphatidyltransferase (PGS1); EC 2.7.8.5
8. Water + PGP(15:1(9Z)/16:1(9Z)) => PG(15:1(9Z)/16:1(9Z)) + Phosphate; enzyme: Phosphatidylglycerophosphatase GEP4, mitochondrial (GEP4); EC 3.1.3.27
9. PG(15:1(9Z)/16:1(9Z)) + CDP-DG(16:1(9Z)/25:1(9Z)) => Cytidine monophosphate + Hydrogen Ion + CL(15:1(9Z)/16:1(9Z)/16:1(9Z)/25:1(9Z)); enzyme: Cardiolipin synthase (CMP-forming) (CRD1); EC 2.7.8.41
10. CL(15:1(9Z)/16:1(9Z)/16:1(9Z)/25:1(9Z)) => CL(15:1(9Z)/16:1(9Z)/16:1(9Z)/25:1(9Z)) (the change is not specified)
11. CL(15:1(9Z)/16:1(9Z)/16:1(9Z)/25:1(9Z)) => 1-MLCL(0:0/16:0/16:0/16:0); enzyme: lipase Cldp1 (CENPK1137D_3078)
12. 1-MLCL(0:0/16:0/16:0/16:0) => 2-MLCL(16:0/16:0/16:0/0:0)
13. 2-MLCL(16:0/16:0/16:0/0:0) => 2-MLCL(16:0/16:0/16:0/0:0) (the change is not specified)
14. 2-MLCL(16:0/16:0/16:0/0:0) => CL(15:1(9Z)/16:1(9Z)/16:1(9Z)/25:1(9Z)); enzyme: transacylase Taz1p (CENPK1137D_1833)

Proteins:
Glycerol-3-phosphate O-acyltransferase 2 (GPT2, P36148); Glycerol-3-phosphate O-acyltransferase 1 (SCT1, P32784); acyl-CoA:lyso-phospholipid acyltransferase (ALE1, Q08548); Probable 1-acyl-sn-glycerol-3-phosphate acyltransferase (SLC1, P33333); Lipase 4 (TGL4, P36165); Lysophosphatidic acid:oleoyl-CoA acyltransferase 1 (LOA1, Q06508); Lipase 5 (TGL5, Q12043); CDP-diacylglycerol--glycerol-3-phosphate 3-phosphatidyltransferase (PGS1, P25578); Phosphatidate cytidylyltransferase, mitochondrial (TAM41, P53230); Phosphatidylglycerophosphatase GEP4, mitochondrial (GEP4, P38812); Protein UPS1, mitochondrial (UPS1, Q05776); Mitochondrial distribution and morphology protein 34 (MDM34, P53083); Phosphatidate cytidylyltransferase (CDS1, P38221); Mitochondrial distribution and morphology protein 35 (MDM35, O60200); Maintenance of mitochondrial morphology protein 1 (MMM1, P41800); Mitochondrial distribution and morphology protein 10 (MDM10, P18409); Mitochondrial distribution and morphology protein 12 (MDM12, Q92328); Cardiolipin synthase (CMP-forming) (CRD1, Q07560); lipase Cldp1 (CENPK1137D_3078, N1P9W4); transacylase Taz1p (CENPK1137D_1833, N1NWI7)

Metabolites:
(2E)-Hexadecenoyl-CoA; 1-MLCL(0:0/16:0/16:0/16:0); 1-palmitoylglycerol 3-phosphate; 2-MLCL(16:0/16:0/16:0/0:0); CDP-DG(15:1(9Z)/16:1(9Z)); CDP-DG(16:1(9Z)/25:1(9Z)); CL(15:1(9Z)/16:1(9Z)/16:1(9Z)/25:1(9Z)); Coenzyme A; Cytidine monophosphate; Cytidine triphosphate; Glycerol 3-phosphate; Glycerone phosphate; Hydrogen Ion; NADP; NADPH; PA(15:1(9Z)/16:1(9Z)); PG(15:1(9Z)/16:1(9Z)); PGP(15:1(9Z)/16:1(9Z)); Palmityl-CoA; Phosphate; Pyrophosphate; Water